Bile acid biosynthesis in Homo sapiens (part 1 of 2)
Subsystem of Generic genome-scale metabolic model of Homo sapiens (QuantitativeBiology/ai-hackathon-humangem), a genome-scale metabolic model of Homo sapiens. It holds 233 reactions and 87 genes.

- cholesterol + H+ + NADPH + O2 => 24-hydroxycholesterol + H2O + NADP+ in the endoplasmic reticulum. Cytochrome P450, Family 46, Subfamily A, Polypeptide 1 (EC 1.14.14.25), encoded by CYP46A1.
- 24-hydroxycholesterol + H+ + NADPH + O2 => cholest-5-ene-3beta,7alpha,24(S)-triol + H2O + NADP+ in the endoplasmic reticulum. Oxysterol 7-Alpha-Hydroxylase (EC 1.14.15.15), encoded by CYP39A1.
- 26-hydroxycholesterol + H+ + NADPH + O2 => cholest-5-ene-3beta,7alpha,27-triol + H2O + NADP+ in the endoplasmic reticulum. Oxysterol 7Alpha-Hydroxylase (EC 1.14.14.29), encoded by CYP7B1.
- cholesterol + H+ + NADPH + O2 => 7alpha-hydroxycholesterol + H2O + NADP+ in the endoplasmic reticulum. cytochrome P450 (cholesterol) (EC 1.14.14.23), encoded by CYP7A1. PMID 1591235, 2106520, 7288293.
- 7alpha-hydroxycholesterol + NAD+ => 7alpha-hydroxycholest-4-en-3-one + H+ + NADH in the endoplasmic reticulum. 7alpha-Hydroxycholesterol:NAD+ 3-oxidoreductase (EC 1.1.1.181), encoded by HSD3B7.
- 7alpha-hydroxycholest-4-en-3-one + H+ + NADPH + O2 => 7alpha,12alpha-dihydroxycholest-4-en-3-one + H2O + NADP+ in the endoplasmic reticulum. cytochrome P450 (EC 1.14.14.139), encoded by CYP8B1. PMID 1591235, 6806291.
- 7alpha-hydroxycholest-4-en-3-one + H+ + NADH + O2 => 7alpha,12alpha-dihydroxycholest-4-en-3-one + H2O + NAD+ in the endoplasmic reticulum. cytochrome P450 (7alpha-hydroxycholest-4-en-3-one) (EC 1.14.14.139), encoded by CYP8B1.
- 7alpha-hydroxycholesterol + NADP+ => 7alpha-hydroxycholest-4-en-3-one + H+ + NADPH in the endoplasmic reticulum. Cholest-5-ene-3beta,7alpha-diol:NAD+ 3-oxidoreductase (EC 1.1.1.181), encoded by HSD3B7. PMID 12679481.
- 7alpha,12alpha-dihydroxycholest-4-en-3-one + H+ + NADPH => 7alpha,12alpha-dihydroxy-5beta-cholestan-3-one + NADP+ in the cytosol. 7alpha-Hydroxy-5beta-cholestan-3-one:NADP+ delta4-oxidoreductase (EC 1.3.1.3, 1.3.99.6), encoded by AKR1D1. PMID 7508385.
- 7alpha,12alpha-dihydroxy-5beta-cholestan-3-one + H+ + NADH => 5beta-cholestan-3alpha,7alpha,12alpha-triol + NAD+ in the cytosol. aldo-keto reductase (EC 1.1.1.50), encoded by AKR1C4. PMID 1591235, 3459552.
- 5beta-cholestan-3alpha,7alpha,12alpha-triol + H+ + NADPH + O2 => 5beta-cholestane-3alpha,7alpha,12alpha,25-tetrol + H2O + NADP+ in the cytosol. Quinine 3-Monooxygenase (EC 1.14.14.55), no gene assigned. PMID 10706592, 11454857, 9931427.
- 5beta-cholestane-3alpha,7alpha,12alpha,25-tetrol + H+ + NADPH + O2 => 5beta-cholestane-3alpha,7alpha,12alpha,23,25-pentol + H2O + NADP+ in the cytosol. Quinine 3-Monooxygenase (EC 1.14.14.55), no gene assigned. PMID 10706592, 11454857, 9931427.
- 5beta-cholestane-3alpha,7alpha,12alpha,25-tetrol + H+ + NADPH + O2 => 5beta-cholestane-3alpha,7alpha,12alpha,24r,25-pentol + H2O + NADP+ in the cytosol. Quinine 3-Monooxygenase (EC 1.14.14.55), no gene assigned. PMID 10706592, 11454857, 9931427.
- 5beta-cholestane-3alpha,7alpha,12alpha,25-tetrol + H+ + NADPH + O2 => 5beta-cholestane-3alpha,7alpha,12alpha,25,27-pentol + H2O + NADP+ in the cytosol. Quinine 3-Monooxygenase (EC 1.14.14.55), no gene assigned. PMID 10706592, 11454857, 9931427.
- 7alpha,12alpha-dihydroxy-5beta-cholestan-3-one + H+ + NADPH => 5beta-cholestan-3alpha,7alpha,12alpha-triol + NADP+ in the cytosol. aldo-keto reductase (EC 1.1.1.50, 1.1.1.213), encoded by AKR1C2 or AKR1C1 or AKR1C3 or AKR1C4. PMID 1591235, 3459552.
- 5beta-cholestan-3alpha,7alpha,12alpha-triol + H+ + NADPH + O2 => 5beta-cholestane-3alpha,7alpha,12alpha,26-tetrol + H2O + NADP+ in the mitochondria. cytochrome P450 (5beta-cholestan-3alpha,7alpha,12alpha-triol) (EC 1.14.15.15), encoded by CYP27A1. PMID 1708392, 2019602, 9660774.
- 5beta-cholestane-3alpha,7alpha,12alpha,26-tetrol + H+ + NADPH + O2 => (25R)-3alpha,7alpha,12alpha-trihydroxy-5beta-cholestan-26-al + 2 H2O + NADP+ in the mitochondria. cytochrome P450 (5beta-cholestane-3alpha,7alpha,12alpha,26-tetrol) (EC 1.14.15.15), encoded by CYP27A1. PMID 1708392, 9660774.
- (25R)-3alpha,7alpha,12alpha-trihydroxy-5beta-cholestan-26-al + NADPH + O2 => 3alpha,7alpha,12alpha-trihydroxy-5beta-cholestanate + H2O + NADP+ in the mitochondria. cytochrome P450 (3alpha,7alpha,12alpha-trihydroxy-5beta-cholestan-26-al) (EC 1.14.15.15), encoded by CYP27A1. PMID 1708392, 9660774.
- 3alpha,7alpha,12alpha-trihydroxy-5beta-cholestanate + 2 H+ + NADH => (25R)-3alpha,7alpha,12alpha-trihydroxy-5beta-cholestan-26-al + H2O + NAD+ in the mitochondria. Aldehyde Dehydrogenase (NAD+) (EC 1.2.1.3), encoded by ALDH2 or ALDH1B1 or ALDH7A1. PMID 1591235.
- (25R)-3alpha,7alpha,12alpha-trihydroxy-5beta-cholestan-26-al + H2O <=> 5beta-cholestane-3alpha,7alpha,12alpha,27,27-pentaol in the mitochondria. cytochrome P450 (3alpha,7alpha,12alpha-trihydroxy-5beta-cholestan-27-al) (EC 1.14.15.15), encoded by CYP27A1. PMID 9210654, 9660774.
- 5beta-cholestane-3alpha,7alpha,12alpha,26-tetrol + H+ + NADPH + O2 => 5beta-cholestane-3alpha,7alpha,12alpha,27,27-pentaol + H2O + NADP+ in the mitochondria. cytochrome P450 (5beta-cholestane-3alpha,7alpha,12alpha,27-tetraol) (EC 1.14.13.-), encoded by CYP2E1 or CYP27A1. PMID 9210654, 9660774.
- 3alpha,7alpha,12alpha-trihydroxy-5beta-cholestanate + ATP + CoA => 25(R)THCA-CoA + AMP + PPi in the endoplasmic reticulum. 3alpha,7alpha,12alpha-trihydroxy-5beta-cholestanoate:CoA ligase (AMP-forming) (EC 6.2.1.7), encoded by SLC27A5 or SLC27A2. PMID 10198260, 3183523, 8301225.
- 25(R)THCA-CoA => 25(S)THCA-CoA in the endoplasmic reticulum. alpha-methylacyl-CoA racemase (EC 5.1.99.4), encoded by AMACR.
- 3alpha,7alpha,12alpha-trihydroxy-5beta-cholestanate + ATP + CoA => 25(R)THCA-CoA + AMP + PPi in the peroxisome. 3alpha,7alpha,12alpha-trihydroxy-5beta-cholestanoate:CoA ligase (AMP-forming) (EC 6.2.1.7), encoded by SLC27A5 or SLC27A2.
- 25(R)THCA-CoA => 25(S)THCA-CoA in the peroxisome. 3alpha,7alpha,12alpha-trihydroxy-5beta-cholestan-26-oyl-CoA 25-epimerase (EC 5.1.99.4), encoded by AMACR. PMID 11864182, 11060344, 10709654, 11060344, 11060344.
- 25(S)THCA-CoA + FADH2 + O2 => 3alpha,7alpha,12alpha-trihydroxy-5beta-cholest-24-enoyl-CoA + FAD + 2 H2O in the peroxisome. acyl-CoA oxidase (25(S)THCA-CoA) (EC 1.3.3.6, 1.17.99.-), encoded by ACOX3 or ACOX1. PMID 11356170, 8943006.
- 3alpha,7alpha,12alpha-trihydroxy-5beta-cholest-24-enoyl-CoA + H2O => (24R,25R)3alpha,7alpha,12alpha,24-tetrahydroxy-5beta-cholestanoyl-CoA in the peroxisome. 3alpha,7alpha,12alpha-trihydroxy-5beta-cholest-24-enoyl-CoA hydratase (EC 4.2.1.107), encoded by ACAA1 and EHHADH and HSD17B4. PMID 8902629, 10709654.
- (24R,25R)3alpha,7alpha,12alpha,24-tetrahydroxy-5beta-cholestanoyl-CoA + NAD+ => 3alpha,7alpha,12alpha-trihydroxy-5beta-24-oxocholestanoyl-CoA + H+ + NADH in the peroxisome. 3-hydroxyacyl-CoA dehydrogenase (EC 1.1.1.35, 1.1.1.211), encoded by ACAA1 and EHHADH and HSD17B4. PMID 11330072, 10709654.
- 3alpha,7alpha,12alpha-trihydroxy-5beta-24-oxocholestanoyl-CoA + CoA => choloyl-CoA + propanoyl-CoA in the peroxisome. propanoyl-CoA C-acyltransferase (EC 2.3.1.176, 2.3.1.16), encoded by ACAA1 or SCP2 or MYO5B. PMID 1121274, 11356164, 6378901.
- choloyl-CoA + glycine => CoA + glycocholate in the peroxisome. bile acid-CoA: amino acid N-acyltransferase (EC 2.3.1.65), encoded by BAAT.
- choloyl-CoA + H2O => cholate + CoA + H+ in the peroxisome. choloyl-CoA hydrolase (EC 3.1.2.27), encoded by ACOT8. PMID 11454857, 10944470, 10817395, 11673457.
- choloyl-CoA + taurine => CoA + taurocholate in the peroxisome. Choloyl-CoA:glycine N-choloyltransferase (EC 2.3.1.65), encoded by BAAT. PMID 10884298, 12239217, 12543708, 15026425, 3741411, 6884990.
- ATP [cytosol] + choloyl-CoA [cytosol] + H2O [cytosol] => ADP [cytosol] + choloyl-CoA [peroxisome] + H+ [cytosol] + Pi [cytosol]. choloyl-CoA phosphorylation, encoded by IDH3G or PDZD4 or ABCD1 or SRPK3 or BCAP31. PMID 18619829, 6469982.
- choloyl-CoA + H2O => cholate + CoA + H+ in the cytosol. choloyl-CoA hydrolase (EC 3.1.2.27), encoded by ACOT8. PMID 10884298.
- cholate + H2O + NADP+ => 3alpha,12alpha-dihydroxy-5beta-cholanate + H+ + NADPH + O2 in the cytosol. cytochrome P450 (cholate) (EC 1.14.14.23), encoded by CYP7A1. PMID 12393855, 11344576.
- 3alpha,12alpha-dihydroxy-5beta-cholanate + ATP + CoA => AMP + deoxycholoyl-CoA + PPi in the cytosol. cholate-CoA ligase (3alpha,12alpha-dihydroxy-5beta-cholanate) (EC 6.2.1.7), encoded by SLC27A5 or SLC27A2. PMID 6639941.
- CoA + H+ + taurodeoxycholate <=> deoxycholoyl-CoA + taurine in the cytosol. bile acid-CoA:amino acid N-acyltransferase (taurodeoxycholate) (EC 2.3.1.65), encoded by BAAT. PMID 11980911, 11980911, 10884298.
- deoxycholoyl-CoA + glycine => CoA + glycodeoxycholate in the cytosol. deoxycholoyl-CoA to glycodeoxycholate conversion, no gene assigned.
- 3alpha,12alpha-dihydroxy-5beta-cholanate + glycine + H+ <=> glycodeoxycholate + H2O in the cytosol. Glycodeoxycholate amidohydrolase (EC 3.5.1.24), no gene assigned.
- glycodeoxycholate + PAPS => H+ + PAP + Glycodeoxycholic acid 3-sulfate in the cytosol. Glycodeoxycholic acid sulfotransferase (EC 2.8.2.14), encoded by SULT2A1. PMID 16949895, 19131563, 25210150.
- PAPS + taurolithocholate <=> H+ + PAP + sulfotaurolithocholate in the cytosol. 3'-Phosphoadenylylsulfate:taurolithocholate sulfotransferase (EC 2.8.2.14), encoded by SULT2A1.
- choloyl-CoA + taurine => CoA + taurocholate in the cytosol. Choloyl-CoA:glycine N-choloyltransferase (EC 2.3.1.65), encoded by BAAT. PMID 10884298, 12239217, 12543708, 15026425, 3741411, 6884990.
- PAPS + taurocholate => H+ + PAP + Taurocholic acid 3-sulfate in the cytosol. Taurocholic acid sulfotransferase (EC 2.8.2.14), encoded by SULT2A1. PMID 16949895, 19131563, 25210150.
- chenodeoxycholoyl-CoA + taurine => CoA + taurochenodeoxycholate in the cytosol. 3alpha,7alpha-dihydroxy-5beta-cholanoyl-CoA:taurine N-choloyltransferase (EC 2.3.1.65), encoded by BAAT. PMID 12810727, 6884990.
- NADPH + O2 + taurochenodeoxycholate => H2O + NADP+ + taurohyocholic acid in the cytosol. Taurochenodeoxycholic acid 6alpha-hydroxylase (EC 1.14.14.57), encoded by CYP3A4. PMID 10216279, 17263554.
- PAPS + taurochenodeoxycholate => H+ + PAP + Taurochenodeoxycholic acid 3-sulfate in the cytosol. Taurochenodeoxycholic acid sulfotransferase (EC 2.8.2.14), encoded by SULT2A1. PMID 16949895, 19131563, 25210150.
- ATP + lithocholate + taurine => AMP + H+ + PPi + taurolithocholate in the cytosol. bile acid-CoA:amino acid N-acyltransferase (lithocholate) (EC 6.2.1.-, 2.3.1.65), encoded by BAAT. PMID 11980911, 11980911.
- H+ + NADH + taurine => H2O + hypotaurine + NAD+ in the cytosol. hypotaurine:NAD+ oxidoreductase, no gene assigned. PMID 13979247, 16680556, 7295801. Closed in the default model.
- 2 hypotaurine + O2 => 2 taurine in the cytosol. hypotaurine to taurine conversion, no gene assigned. Closed in the default model.
- taurine + alpha-muricholoyl-CoA => CoA + H+ + tauro-alpha-muricholic acid in the cytosol. taurine to tauro-alpha-muricholic acid conversion, no gene assigned. PMID 12810727, 6884990.
- taurine + beta-muricholoyl-CoA => CoA + H+ + tauro-beta-muricholic acid in the cytosol. taurine to tauro-beta-muricholic acid conversion, no gene assigned. PMID 12810727, 6884990.
- taurine + omega-muricholoyl-CoA => CoA + H+ + tauro-omega-muricholic acid in the cytosol. taurine to tauro-omega-muricholic acid conversion, no gene assigned. PMID 12810727, 6884990.
- taurine + hyocholoyl-CoA => CoA + H+ + taurohyocholic acid in the cytosol. taurine to taurohyocholic acid conversion, no gene assigned. PMID 12810727, 6884990.
- taurine + dehydrocholoyl-CoA => CoA + H+ + taurodehydrocholic acid in the cytosol. taurine to taurodehydrocholic acid conversion, no gene assigned. PMID 12810727, 6884990.
- taurine + hyodeoxycholoyl-CoA => CoA + H+ + tauro-hyodeoxycholic acid in the cytosol. taurine to tauro-hyodeoxycholic acid conversion, no gene assigned.
- taurine + ursodeoxycholoyl-CoA => CoA + tauroursodeoxycholate in the cytosol. taurine to tauroursodeoxycholate conversion, no gene assigned.
- ATP [cytosol] + H2O [cytosol] + tauroursodeoxycholate [cytosol] => ADP [cytosol] + H+ [cytosol] + Pi [cytosol] + tauroursodeoxycholate [extracellular]. Transport of Bile Acid, Tauroursodeoxycholate, Active Transport, encoded by ABCB11 or ABCC3 or ABCC11. PMID 19498215.
- PAPS + tauroursodeoxycholate => H+ + PAP + Tauroursodeoxycholic acid 3-sulfate in the cytosol. Tauroursodeoxycholic acid sulfotransferase (EC 2.8.2.14), encoded by SULT2A1. PMID 16949895, 19131563, 25210150.
- taurine + ursodeoxycholyl-CoA => CoA + tauroursodeoxycholate in the cytosol. Formation of Tauroursodeoxycholate, encoded by BAAT. PMID 11344576, 6631218.
- 3alpha,12alpha-dihydroxy-5beta-cholanate + H+ + NADPH + O2 => 2 H2O + NADP+ + 3-dehydro-Deoxycholate in the cytosol. 3-dehydro-deoxycholic acid formation (EC 1.14.14.57), encoded by CYP3A4. PMID 15708356, 17263554.
- 3alpha,12alpha-dihydroxy-5beta-cholanate + UDP-glucuronate => UDP + Deoxycholic acid-24glucuronide, CDA-24G in the cytosol. UDP-Glucuronosyltransferase (UGT) cytosolic (deoxycholic acid) (EC 2.4.1.17), encoded by UGT2B7 or UGT2A1. PMID 23756265, 21995321.
- 3alpha,12alpha-dihydroxy-5beta-cholanate + UDP-glucuronate => UDP + Deoxycholic acid-3glucuronide, CDA-3G in the cytosol. UDP-Glucuronosyltransferase (UGT) cytosolic (deoxycholic acid) (EC 2.4.1.17), encoded by UGT2B7 or UGT2A1. PMID 23756265, 21995321.
- 3alpha,12alpha-dihydroxy-5beta-cholanate + PAPS => H+ + PAP + Deoxycholic acid 3-sulfate in the cytosol. Deoxycholic acid sulfotransferase (EC 2.8.2.14), encoded by SULT2A1. PMID 16949895, 19131563, 25210150.
- cholate + H+ + NADPH + O2 => 2 H2O + NADP+ + 3-dehydrocholic acid in the cytosol. 3-dehydrocholic acid formation (EC 1.14.14.57), encoded by CYP3A4. PMID 15708356, 17263554.
- cholate + UDP-glucuronate => UDP + Cholic acid-24glucuronide, CA-24G in the cytosol. UDP-Glucuronosyltransferase (UGT) cytosolic (cholic acid) (EC 2.4.1.17), encoded by UGT2A1. PMID 10529008, 8244999, 21995321, 23756265.
- cholate + PAPS => H+ + PAP + Cholic acid 3-sulfate in the cytosol. Cholic acid sulfotransferase (EC 2.8.2.14), encoded by SULT2A1. PMID 16949895, 19131563, 25210150.
- choloyl-CoA + glycine => CoA + glycocholate in the cytosol. Choloyl-CoA:glycine N-choloyltransferase (EC 2.3.1.65), encoded by BAAT. PMID 10884298, 12239217, 12543708, 15026425, 3741411, 6884990.
- glycocholate + PAPS => H+ + PAP + Glycocholic acid 3-sulfate in the cytosol. Glycocholic acid sulfotransferase (EC 2.8.2.14), encoded by SULT2A1. PMID 16949895, 19131563, 25210150.
- 5beta-cholestane-3alpha,7alpha-diol + H+ + NADPH + O2 => 5beta-cholestane-3alpha,7alpha,26-triol + H2O + NADP+ in the mitochondria. cytochrome P450 (5beta-cholestane-3alpha,7alpha-diol) (EC 1.14.15.15), encoded by CYP27A1. PMID 1708392, 2019602, 9660774.
- 5beta-cholestane-3alpha,7alpha,26-triol + H+ + NADPH + O2 => 3alpha,7alpha-dihydroxy-5beta-cholestan-26-al + 2 H2O + NADP+ in the mitochondria. 5-Beta-Cytochrome P450, Family 27, Subfamily A, Polypeptide 1 (EC 1.14.15.15), encoded by CYP27A1.
- 3alpha,7alpha-dihydroxy-5beta-cholestan-26-al + NADPH + O2 => 3alpha,7alpha-dihydroxy-5beta-cholestanate + H2O + NADP+ in the mitochondria. cytochrome P450 (3alpha,7alpha-dihydroxy-5beta-cholestan-26-al) (EC 1.14.15.15), encoded by CYP27A1. PMID 1708392, 9660774.
- 3alpha,7alpha-dihydroxy-5beta-cholestan-26-al + H2O + NADP+ <=> 3alpha,7alpha-dihydroxy-5beta-cholestanate + 2 H+ + NADPH in the mitochondria. cytochrome P450 (3alpha,7alpha-dihydroxy-5beta-cholestan-26-al) (EC 1.14.14.55), encoded by CYP27A1. PMID 9660774.
- 5beta-cholestane-3alpha,7alpha,26-triol + NAD+ <=> 3alpha,7alpha-dihydroxy-5beta-cholestan-26-al + H+ + NADH in the mitochondria. cytochrome P450 (5beta-cholestane-3alpha,7alpha,26-triol) (EC 1.5.3.13, 1.5.3.14, 1.5.3.15, 1.5.3.16, 1.5.3.17), encoded by CYP27A1. PMID 9660774.
- 5beta-cholestane-3alpha,7alpha,26-triol + NADP+ => 3alpha,7alpha-dihydroxy-5beta-cholestan-26-al + H+ + NADPH in the mitochondria. cytochrome P450 (5beta-cholestane-3alpha,7alpha,26-triol) (EC 1.14.15.15), encoded by CYP27A1. PMID 1708392, 9660774.
- 5beta-cholestane-3alpha,7alpha-diol + H+ + NADPH + O2 => 5beta-cholestane-3alpha,7alpha,27-triol + H2O + NADP+ in the mitochondria. cytochrome P450 (5beta-cholestane-3alpha,7alpha-diol) (EC 1.14.15.15), encoded by CYP27A1. PMID 11454857.
- 5beta-cholestane-3alpha,7alpha,27-triol + NAD+ => 3alpha,7alpha-dihydroxy-5beta-cholestan-27-al + H+ + NADH in the mitochondria. cytochrome P450 (5beta-cholestane-3alpha,7alpha,27-triol) (EC 1.14.15.15), encoded by CYP27A1. PMID 9660774.
- 3alpha,7alpha-dihydroxy-5beta-cholestan-27-al + H2O + NADP+ => 3alpha,7alpha-dihydroxy-5beta-cholestanate + 2 H+ + NADPH in the mitochondria. cytochrome P450 (3alpha,7alpha-dihydroxy-5beta-cholestan-27-al) (EC 1.14.15.15), encoded by CYP27A1. PMID 9660774.
- 3alpha,7alpha-dihydroxy-5beta-cholestanate + ATP + CoA => 25(R)DHCA-CoA + AMP + PPi in the endoplasmic reticulum. 3alpha,7alpha-dihydroxy-5beta-cholestanate:CoA ligase (AMP-forming) (EC 6.2.1.28, 6.2.1.7), encoded by SLC27A5 or SLC27A2. PMID 10198260, 12543708, 3183523.
- 25(R)DHCA-CoA + 0.5 O2 => 3alpha,7alpha-dihydroxy-5beta-cholest-24-enoyl-CoA + H2O in the endoplasmic reticulum. alpha-methylacyl-CoA racemase (reductase) (EC 5.1.99.4), encoded by AMACR.
- 3alpha,7alpha-dihydroxy-5beta-cholestanate + ATP + CoA => 25(R)DHCA-CoA + AMP + PPi in the peroxisome. 3alpha,7alpha-dihydroxy-5beta-cholestanate:CoA ligase (AMP-forming) (EC 6.2.1.28, 6.2.1.7), encoded by SLC27A5 or SLC27A2. PMID 10198260, 12543708, 3183523.
- 25(R)DHCA-CoA + 0.5 O2 => 3alpha,7alpha-dihydroxy-5beta-cholest-24-enoyl-CoA + H2O in the peroxisome. alpha-methylacyl-CoA racemase (reductase) (EC 5.1.99.4), encoded by AMACR.
- 3alpha,7alpha-dihydroxy-5beta-cholest-24-enoyl-CoA + H2O => (24R,25R)3alpha,7alpha,24-trihydroxy-5beta-cholestanoyl-CoA in the peroxisome. 3alpha,7alpha,12alpha-trihydroxy-5beta-cholest-24-enoyl-CoA hydratase (EC 4.2.1.107), encoded by EHHADH or HSD17B4. PMID 8902629, 19357427.
- (24R,25R)3alpha,7alpha,24-trihydroxy-5beta-cholestanoyl-CoA + 2 H+ + 2 NADPH + O2 => 3alpha,7alpha-dihydroxy-5beta-cholest-24-enoyl-CoA + 3 H2O + 2 NADP+ in the peroxisome. Hydroxysteroid (17-Beta) Dehydrogenase 4, encoded by HSD17B4.
- 7 3alpha,7alpha-dihydroxy-5beta-cholest-24-enoyl-CoA + 3 CO2 + 8 CoA + 2 H2O => 8 propanoyl-CoA + 7 chenodeoxyglycocholoyl-CoA in the peroxisome. Peroxisomal Thiolase 2 (EC 2.7.7.4), encoded by SCP2. PMID 1703300.
- glycine + chenodeoxyglycocholoyl-CoA => CoA + glycochenodeoxycholate in the peroxisome. bile acid-CoA: amino acid N-acyltransferase (EC 2.3.1.65), encoded by BAAT.
- (24R,25R)3alpha,7alpha,24-trihydroxy-5beta-cholestanoyl-CoA + NAD+ => 3alpha,7alpha-dihydroxy-24-oxo-5beta-cholestanoyl coa + H+ + NADH in the peroxisome. (24R,25R)-3alpha,7alpha,24-trihydroxy-5beta-cholestanoyl-CoA:NAD+ oxidoreductase (EC 4.2.1.107), encoded by ACAA1 and EHHADH and HSD17B4. PMID 8902629.
- 3alpha,7alpha-dihydroxy-24-oxo-5beta-cholestanoyl coa + CoA => chenodeoxycholoyl-CoA + propanoyl-CoA in the peroxisome. Propanoyl-CoA:acetyl-CoA C-acyltransferase (EC 2.3.1.176), encoded by ACAA1 or SCP2 or MYO5B. PMID 1703300, 10706581.
- chenodeoxycholoyl-CoA + glycine => CoA + glycochenodeoxycholate in the peroxisome. bile acid-CoA: amino acid N-acyltransferase (EC 2.3.1.65), encoded by BAAT.
- chenodeoxycholoyl-CoA + H2O => chenodiol + CoA + H+ in the peroxisome. chenodeoxycholoyl-CoA hydrolase (EC 3.1.2.2), encoded by ACOT1 or ACOT7 or BAAT. PMID 11673457, 11454857, 10944470, 10817395.
- chenodeoxycholoyl-CoA + taurine => CoA + taurochenodeoxycholate in the peroxisome. 3alpha,7alpha-dihydroxy-5beta-cholanoyl-CoA:taurine N-choloyltransferase (EC 2.3.1.65), encoded by BAAT. PMID 12810727, 6884990.
- 25(R)DHCA-CoA <=> 25(S)DHCA-CoA in the peroxisome. 3alpha,7alpha-dihydroxy-5beta-cholestanoyl-CoA 25-epimerase (EC 5.1.99.4), encoded by AMACR. PMID 7649182, 11060344, 10655068.
- 25(S)DHCA-CoA + FAD => 3alpha,7alpha-dihydroxy-5beta-cholest-24-enoyl-CoA + FADH2 in the peroxisome. acyl-CoA oxidase (25(S)DHCA-CoA) (EC 1.17.99.3), encoded by ACOX2. PMID 8943006, 8387517.
- 25(R)DHCA-CoA + CoA + O2 => chenodeoxycholoyl-CoA + H2O + propanoyl-CoA in the peroxisome. propionyl-CoA C2-trimethyltridecanoyltransferase (EC 2.3.1.176), encoded by SCP2. PMID 10706581.
- ATP + chenodiol + CoA => AMP + chenodeoxycholoyl-CoA + PPi in the endoplasmic reticulum. chenodeoxycholate:CoA ligase (AMP-forming) (EC 6.2.1.7), encoded by SLC27A5 or SLC27A2. PMID 10749848, 10884298, 15026425, 438652, 6173037.
- cholesterol + H+ + NADPH + O2 => 24-hydroxycholesterol + H2O + NADP+ in the cytosol. cholesterol,NADPH-hemoprotein reductase:oxygen oxidoreductase (24-hydroxylating) (EC 1.14.14.25), encoded by CYP46A1. PMID 14640697, 10377398.
- 24-hydroxycholesterol + H+ + NADPH + O2 => cholest-5-ene-3beta,7alpha,24(S)-triol + H2O + NADP+ in the cytosol. cytochrome P450 (24-hydroxycholesterol) (EC 1.14.14.26), encoded by CYP39A1. PMID 10748047.
- cholest-5-ene-3beta,7alpha,24(S)-triol + NAD+ => 4-cholesten-7alpha,24(S)-diol-3-one + H+ + NADH in the cytosol. hydroxy-delta-5-steroid dehydrogenase, 3 beta- and steroid delta-isomerase (EC 1.1.1.181), encoded by HSD3B7. PMID 12679481, 11067870.
- 4-cholesten-7alpha,24(S)-diol-3-one + H+ + NADPH + O2 => 4-cholesten-7alpha,12alpha,24(S)-triol-3-one + H2O + NADP+ in the cytosol. cytochrome P450 (4-cholesten-7alpha,24(S)-diol-3-one) (EC 1.14.14.139), encoded by CYP8B1. PMID 10051404.
- 4-cholesten-7alpha,12alpha,24(S)-triol-3-one + H+ + NADPH => 5beta-cholestan-7alpha,12alpha,24(S)-triol-3-one + NADP+ in the cytosol. aldo-keto reductase (4-cholesten-7alpha,12alpha,24(S)-triol-3-one) (EC 1.3.1.3), encoded by AKR1D1. PMID 7508385.
- 5beta-cholestan-7alpha,12alpha,24(S)-triol-3-one + H+ + NADPH => 5beta-cholestan-3alpha,7alpha,12alpha,24(S)-tetrol + NADP+ in the cytosol. aldo-keto reductase (5beta-cholestan-7alpha,12alpha,24(S)-triol-3-one) (EC 1.1.1.50), encoded by AKR1C4. PMID 11158055.
- 4-cholesten-7alpha,24(S)-diol-3-one + H+ + NADPH => 5beta-cholestan-7alpha,24(S)-diol-3-one + NADP+ in the cytosol. aldo-keto reductase (4-cholesten-7alpha,24(S)-diol-3-one) (EC 1.3.1.3), encoded by AKR1D1. PMID 7508385.
- 5beta-cholestan-7alpha,24(S)-diol-3-one + H+ + NADPH => 5beta-cholestan-3alpha,7alpha,24(S)-triol + NADP+ in the cytosol. aldo-keto reductase (5beta-cholestan-7alpha,24(S)-diol-3-one) (EC 1.1.1.50), encoded by AKR1C4. PMID 11158055.
- 5beta-cholestan-3alpha,7alpha,12alpha,24(S)-tetrol + H+ + NADPH + O2 => 5beta-cholestan-3alpha,7alpha,12alpha,24(S),27-pentol + H2O + NADP+ in the mitochondria. cytochrome P450 (5beta-cholestan-3alpha,7alpha,12alpha,24(S)-tetrol) (EC 1.14.15.15), encoded by CYP27A1. PMID 1708392, 2019602, 9660774.
- 5beta-cholestan-3alpha,7alpha,12alpha,24(S),27-pentol + H+ + NADPH + O2 => 3alpha,7alpha,12alpha,24(S)-tetrahydroxy-5beta-cholestan-27-al + 2 H2O + NADP+ in the mitochondria. cytochrome P450 (5beta-cholestan-3alpha,7alpha,12alpha,24(S),27-pentol) (EC 1.14.15.15), encoded by CYP27A1. PMID 1708392, 9660774.
- 3alpha,7alpha,12alpha,24(S)-tetrahydroxy-5beta-cholestan-27-al + NADPH + O2 => H2O + NADP+ + tetraHCA in the mitochondria. cytochrome P450 (3alpha,7alpha,12alpha,24(S)-tetrahydroxy-5beta-cholestan-27-al) (EC 1.14.15.15), encoded by CYP27A1. PMID 1708392, 9660774.
- 5beta-cholestan-3alpha,7alpha,24(S)-triol + H+ + NADPH + O2 => 5beta-cholestan-3alpha,7alpha,24(S),27-tetrol + H2O + NADP+ in the mitochondria. cytochrome P450 (5beta-cholestan-3alpha,7alpha,24(S)-triol) (EC 1.14.15.15), encoded by CYP27A1. PMID 1708392, 2019602, 9660774.
- 5beta-cholestan-3alpha,7alpha,24(S),27-tetrol + H+ + NADPH + O2 => 3alpha,7alpha,24(S)-trihydroxy-5beta-cholestan-27-al + 2 H2O + NADP+ in the mitochondria. cytochrome P450 (5beta-cholestan-3alpha,7alpha,24(S),27-tetrol) (EC 1.14.15.15), encoded by CYP27A1. PMID 1708392, 9660774.
- 3alpha,7alpha,24(S)-trihydroxy-5beta-cholestan-27-al + NADPH + O2 => 3,7,24THCA + H2O + NADP+ in the mitochondria. cytochrome P450 (3alpha,7alpha,24(S)-trihydroxy-5beta-cholestan-27-al) (EC 1.14.15.15), encoded by CYP27A1. PMID 1708392, 9660774.
- ATP + CoA + tetraHCA => 25(R)TetraHCA-CoA + AMP + PPi in the cytosol. cholate-CoA ligase (tetraHCA) (EC 6.2.1.7), encoded by SLC27A5 or SLC27A2. PMID 10479480, 10749848, 11980911.
- 3,7,24THCA + ATP + CoA => 3,7,24THCA-CoA + AMP + PPi in the cytosol. cholate-CoA ligase (3,7,24THCA) (EC 6.2.1.7), encoded by SLC27A5 or SLC27A2. PMID 10479480, 10749848, 11980911.
- 25(R)TetraHCA-CoA => (24R,25R)3alpha,7alpha,12alpha,24-tetrahydroxy-5beta-cholestanoyl-CoA in the peroxisome. alpha-methylacyl-CoA racemase (25(R)TetraHCA-CoA) (EC 5.1.99.4), encoded by AMACR. PMID 7649182, 11060344, 10655068.
- 3,7,24THCA-CoA => (24R,25R)3alpha,7alpha,24-trihydroxy-5beta-cholestanoyl-CoA in the peroxisome. alpha-methylacyl-CoA racemase (3,7,24THCA-CoA) (EC 5.1.99.4), encoded by AMACR. PMID 7649182, 11060344, 10655068.
- cholesterol + H+ + NADPH + O2 => 26-hydroxycholesterol + H2O + NADP+ in the mitochondria. cholesterol,NADPH:oxygen oxidoreductase (5alpha,6alpha-epoxidizing) (EC 1.14.15.15), encoded by CYP27A1. PMID 1708392.
- 26-hydroxycholesterol + NADP+ <=> 3beta-hydroxy-5-cholestenal + H+ + NADPH in the mitochondria. cytochrome P450 (26-hydroxycholesterol) (EC 1.14.15.15), encoded by CYP27A1. PMID 9660774.
- 3beta-hydroxy-5-cholestenal + H2O + NADP+ <=> 3beta-hydroxy-5-cholestene-27-oate + 2 H+ + NADPH in the mitochondria. cytochrome P450 (3beta-hydroxy-5-cholestenal) (EC 1.14.15.15), encoded by CYP27A1. PMID 9660774.
- 3beta-hydroxy-5-cholestene-27-oate + H+ + NADPH + O2 => 3beta,7alpha-dihydroxy-5-cholestenoate + H2O + NADP+ in the mitochondria. cytochrome P450 (3beta-hydroxy-5-cholestene-27-oate) (EC 1.14.15.15), encoded by CYP27A1. PMID 9660774.
- 3beta,7alpha-dihydroxy-5-cholestenoate + NADP+ => 7alpha-hydroxy-3-oxo-4-cholestenoic acid + H+ + NADPH in the mitochondria. cytochrome P450 (3beta,7alpha-dihydroxy-5-cholestenoate) (EC 1.14.15.15), encoded by CYP27A1. PMID 9660774.